# Biosynthesis of secondary metabolites - Rhodococcus gordoniae (part 1 of 3)
KEGG pathway rgor01110
Organism: Rhodococcus gordoniae (Prokaryotes > Bacteria > Actinomycetota > Rhodococcus)
Genes are placed on KEGG's reference pathway by orthology. The organism may not use every step.
Class: Pathway map

Valine/isoleucine biosynthesis, pyruvate => valine / 2-oxobutanoate => isoleucine (module M00019, complete in this genome)
1. Pyruvate <=> (S)-2-Acetolactate. (S)-2-Acetolactate + CO2 <=> 2 Pyruvate (R00226, EC 2.2.1.6). Catalysed by acetolactate synthase I/II/III large subunit: NMQ04_13590; acetolactate synthase I/III small subunit: ilvN (NMQ04_13585).
2. (S)-2-Acetolactate <=> 3-Hydroxy-3-methyl-2-oxobutanoic acid (R05071, EC 1.1.1.86). Catalysed by ketol-acid reductoisomerase: ilvC (NMQ04_13580).
3. 3-Hydroxy-3-methyl-2-oxobutanoic acid <=> (R)-2,3-Dihydroxy-3-methylbutanoate. (R)-2,3-Dihydroxy-3-methylbutanoate + NADP+ <=> 3-Hydroxy-3-methyl-2-oxobutanoic acid + NADPH + H+ (R04440, EC 1.1.1.86). Catalysed by ketol-acid reductoisomerase: ilvC.
- Alternative to steps 2-3: (S)-2-Acetolactate => (R)-2,3-Dihydroxy-3-methylbutanoate. (R)-2,3-Dihydroxy-3-methylbutanoate + NADP+ <=> (S)-2-Acetolactate + NADPH + H+ (R04439, EC 1.1.1.86). Catalysed by ketol-acid reductoisomerase: ilvC.
4. (R)-2,3-Dihydroxy-3-methylbutanoate <=> 3-Methyl-2-oxobutanoic acid. (R)-2,3-Dihydroxy-3-methylbutanoate <=> 3-Methyl-2-oxobutanoic acid + H2O (R04441, EC 4.2.1.9). Catalysed by dihydroxy-acid dehydratase: ilvD (NMQ04_13600), ilvD (NMQ04_18975).
5. 3-Methyl-2-oxobutanoic acid <=> L-Valine. L-Valine + 2-Oxoglutarate <=> 3-Methyl-2-oxobutanoic acid + L-Glutamate (R01214, EC 2.6.1.42). Catalysed by branched-chain amino acid aminotransferase: NMQ04_12905.
6. New starting compound: 2-Oxobutanoate <=> (S)-2-Aceto-2-hydroxybutanoate. Pyruvate + 2-Oxobutanoate <=> (S)-2-Aceto-2-hydroxybutanoate + CO2 (R08648, EC 2.2.1.6). Catalysed by acetolactate synthase I/II/III large subunit: NMQ04_13590; acetolactate synthase I/III small subunit: ilvN.
7. (S)-2-Aceto-2-hydroxybutanoate <=> (R)-3-Hydroxy-3-methyl-2-oxopentanoate (R05069, EC 1.1.1.86). Catalysed by ketol-acid reductoisomerase: ilvC.
8. (R)-3-Hydroxy-3-methyl-2-oxopentanoate <=> (R)-2,3-Dihydroxy-3-methylpentanoate. (R)-2,3-Dihydroxy-3-methylpentanoate + NADP+ <=> (R)-3-Hydroxy-3-methyl-2-oxopentanoate + NADPH + H+ (R05068, EC 1.1.1.86). Catalysed by ketol-acid reductoisomerase: ilvC.
9. (R)-2,3-Dihydroxy-3-methylpentanoate <=> (S)-3-Methyl-2-oxopentanoic acid. (R)-2,3-Dihydroxy-3-methylpentanoate <=> (S)-3-Methyl-2-oxopentanoic acid + H2O (R05070, EC 4.2.1.9). Catalysed by dihydroxy-acid dehydratase: ilvD.
10. (S)-3-Methyl-2-oxopentanoic acid <=> L-Isoleucine. L-Isoleucine + 2-Oxoglutarate <=> (S)-3-Methyl-2-oxopentanoic acid + L-Glutamate (R02199, EC 2.6.1.42). Catalysed by branched-chain amino acid aminotransferase: NMQ04_12905.

Histidine biosynthesis, PRPP => histidine (module M00026, complete in this genome)
1. 5-Phospho-alpha-D-ribose 1-diphosphate <=> 1-(5-Phospho-D-ribosyl)-ATP. 1-(5-Phospho-D-ribosyl)-ATP + Diphosphate <=> ATP + 5-Phospho-alpha-D-ribose 1-diphosphate (R01071, EC 2.4.2.17). Catalysed by ATP phosphoribosyltransferase: hisG (NMQ04_11020).
2. 1-(5-Phospho-D-ribosyl)-ATP <=> Phosphoribosyl-AMP. 1-(5-Phospho-D-ribosyl)-ATP + H2O <=> Phosphoribosyl-AMP + Diphosphate (R04035, EC 3.6.1.31). Catalysed by phosphoribosyl-ATP pyrophosphohydrolase: NMQ04_11015.
3. Phosphoribosyl-AMP <=> 5-(5-Phospho-D-ribosylaminoformimino)-1-(5-phosphoribosyl)-imidazole-4-carboxamide. Phosphoribosyl-AMP + H2O <=> 5-(5-Phospho-D-ribosylaminoformimino)-1-(5-phosphoribosyl)-imidazole-4-carboxamide (R04037, EC 3.5.4.19). Catalysed by phosphoribosyl-AMP cyclohydrolase: hisI (NMQ04_12270).
4. 5-(5-Phospho-D-ribosylaminoformimino)-1-(5-phosphoribosyl)-imidazole-4-carboxamide <=> N-(5'-Phospho-D-1'-ribulosylformimino)-5-amino-1-(5''-phospho-D-ribosyl)-4-imidazolecarboxamide (R04640, EC 5.3.1.16). Catalysed by phosphoribosyl isomerase A: priA (NMQ04_12285).
5. N-(5'-Phospho-D-1'-ribulosylformimino)-5-amino-1-(5''-phospho-D-ribosyl)-4-imidazolecarboxamide <=> D-erythro-1-(Imidazol-4-yl)glycerol 3-phosphate. N-(5'-Phospho-D-1'-ribulosylformimino)-5-amino-1-(5''-phospho-D-ribosyl)-4-imidazolecarboxamide + L-Glutamine <=> D-erythro-1-(Imidazol-4-yl)glycerol 3-phosphate + 1-(5'-Phosphoribosyl)-5-amino-4-imidazolecarboxamide + L-Glutamate (R04558, EC 4.3.2.10). Catalysed by imidazole glycerol-phosphate synthase subunit HisF: hisF (NMQ04_12275); imidazole glycerol-phosphate synthase subunit HisH: hisH (NMQ04_12305).
6. D-erythro-1-(Imidazol-4-yl)glycerol 3-phosphate <=> 3-(Imidazol-4-yl)-2-oxopropyl phosphate. D-erythro-1-(Imidazol-4-yl)glycerol 3-phosphate <=> 3-(Imidazol-4-yl)-2-oxopropyl phosphate + H2O (R03457, EC 4.2.1.19). Catalysed by imidazoleglycerol-phosphate dehydratase: hisB (NMQ04_12320).
7. 3-(Imidazol-4-yl)-2-oxopropyl phosphate <=> L-Histidinol phosphate. L-Histidinol phosphate + 2-Oxoglutarate <=> 3-(Imidazol-4-yl)-2-oxopropyl phosphate + L-Glutamate (R03243, EC 2.6.1.9). Catalysed by histidinol-phosphate aminotransferase: hisC (NMQ04_01185), NMQ04_12325.
8. L-Histidinol phosphate <=> L-Histidinol. L-Histidinol phosphate + H2O <=> L-Histidinol + Orthophosphate (R03013, EC 3.1.3.15). Catalysed by histidinol-phosphatase (PHP family): NMQ04_22915; histidinol-phosphatase: hisN (NMQ04_14065).
9. L-Histidinol <=> L-Histidinal. L-Histidinol + NAD+ <=> L-Histidinal + NADH + H+ (R03012, EC 1.1.1.23). Catalysed by histidinol dehydrogenase: hisD (NMQ04_12330).
10. L-Histidinal <=> L-Histidine. L-Histidinal + H2O + NAD+ <=> L-Histidine + NADH + H+ (R01163, EC 1.1.1.23). Catalysed by histidinol dehydrogenase: hisD.

C5 isoprenoid biosynthesis, non-mevalonate pathway (module M00096, complete in this genome)
1. D-Glyceraldehyde 3-phosphate + Pyruvate <=> 1-Deoxy-D-xylulose 5-phosphate. Pyruvate + D-Glyceraldehyde 3-phosphate <=> 1-Deoxy-D-xylulose 5-phosphate + CO2 (R05636, EC 2.2.1.7). Catalysed by 1-deoxy-D-xylulose-5-phosphate synthase: dxs (NMQ04_09230).
2. 1-Deoxy-D-xylulose 5-phosphate <=> 2-C-Methyl-D-erythritol 4-phosphate. 2-C-Methyl-D-erythritol 4-phosphate + NADP+ <=> 1-Deoxy-D-xylulose 5-phosphate + NADPH + H+ (R05688, EC 1.1.1.267). Catalysed by 1-deoxy-D-xylulose-5-phosphate reductoisomerase: dxr (NMQ04_08500).
3. 2-C-Methyl-D-erythritol 4-phosphate <=> 4-(Cytidine 5'-diphospho)-2-C-methyl-D-erythritol. 2-C-Methyl-D-erythritol 4-phosphate + CTP <=> 4-(Cytidine 5'-diphospho)-2-C-methyl-D-erythritol + Diphosphate (R05633, EC 2.7.7.60). Catalysed by 2-C-methyl-D-erythritol 4-phosphate cytidylyltransferase: ispD (NMQ04_02355).
4. 4-(Cytidine 5'-diphospho)-2-C-methyl-D-erythritol <=> 2-Phospho-4-(cytidine 5'-diphospho)-2-C-methyl-D-erythritol. 4-(Cytidine 5'-diphospho)-2-C-methyl-D-erythritol + ATP <=> 2-Phospho-4-(cytidine 5'-diphospho)-2-C-methyl-D-erythritol + ADP (R05634, EC 2.7.1.148). Catalysed by 4-diphosphocytidyl-2-C-methyl-D-erythritol kinase: NMQ04_04885.
5. 2-Phospho-4-(cytidine 5'-diphospho)-2-C-methyl-D-erythritol <=> 2-C-Methyl-D-erythritol 2,4-cyclodiphosphate. 2-Phospho-4-(cytidine 5'-diphospho)-2-C-methyl-D-erythritol <=> 2-C-Methyl-D-erythritol 2,4-cyclodiphosphate + CMP (R05637, EC 4.6.1.12). Catalysed by 2-C-methyl-D-erythritol 2,4-cyclodiphosphate synthase: ispF (NMQ04_02360).
6. 2-C-Methyl-D-erythritol 2,4-cyclodiphosphate <=> 1-Hydroxy-2-methyl-2-butenyl 4-diphosphate. 2-C-Methyl-D-erythritol 2,4-cyclodiphosphate + 2 Reduced ferredoxin <=> 1-Hydroxy-2-methyl-2-butenyl 4-diphosphate + H2O + 2 Oxidized ferredoxin (R08689, EC 1.17.7.1). Catalysed by (E)-4-hydroxy-3-methylbut-2-enyl-diphosphate synthase: ispG (NMQ04_08510). Alternatively: 1-Hydroxy-2-methyl-2-butenyl 4-diphosphate + H2O + Oxidized flavodoxin <=> 2-C-Methyl-D-erythritol 2,4-cyclodiphosphate + Reduced flavodoxin (R10859, EC 1.17.7.3). Catalysed by (E)-4-hydroxy-3-methylbut-2-enyl-diphosphate synthase: ispG.
7. 1-Hydroxy-2-methyl-2-butenyl 4-diphosphate <=> Isopentenyl diphosphate. 1-Hydroxy-2-methyl-2-butenyl 4-diphosphate + 2 Reduced ferredoxin + 2 H+ <=> Isopentenyl diphosphate + 2 Oxidized ferredoxin + H2O (R05884, EC 1.17.7.4). Catalysed by 4-hydroxy-3-methylbut-2-en-1-yl diphosphate reductase: NMQ04_05410.
8. Isopentenyl diphosphate <=> Dimethylallyl diphosphate (R01123, EC 5.3.3.2). Catalysed by isopentenyl-diphosphate Delta-isomerase: idi (NMQ04_00520).

Siroheme biosynthesis, glutamyl-tRNA => siroheme (module M00846, complete in this genome)
1. L-Glutamyl-tRNA(Glu) <=> (S)-4-Amino-5-oxopentanoate. L-Glutamyl-tRNA(Glu) + NADPH + H+ <=> (S)-4-Amino-5-oxopentanoate + tRNA(Glu) + NADP+ (R04109, EC 1.2.1.70). Catalysed by glutamyl-tRNA reductase: NMQ04_16105.
2. (S)-4-Amino-5-oxopentanoate <=> 5-Aminolevulinate. 5-Aminolevulinate <=> (S)-4-Amino-5-oxopentanoate (R02272, EC 5.4.3.8). Catalysed by glutamate-1-semialdehyde 2,1-aminomutase: NMQ04_05050, hemL (NMQ04_16070).
3. 5-Aminolevulinate <=> Porphobilinogen. 2 5-Aminolevulinate <=> Porphobilinogen + 2 H2O (R00036, EC 4.2.1.24). Catalysed by porphobilinogen synthase: hemB (NMQ04_16090).
4. Porphobilinogen <=> Hydroxymethylbilane. 4 Porphobilinogen + H2O <=> Hydroxymethylbilane + 4 Ammonia (R00084, EC 2.5.1.61). Catalysed by hydroxymethylbilane synthase: hemC (NMQ04_16100).
5. Hydroxymethylbilane <=> Uroporphyrinogen III. Hydroxymethylbilane <=> Uroporphyrinogen III + H2O (R03165, EC 4.2.1.75). Catalysed by uroporphyrinogen-III synthase: NMQ04_14215; uroporphyrinogen III methyltransferase / synthase: NMQ04_16095.
6. Uroporphyrinogen III <=> Precorrin 2. 2 S-Adenosyl-L-methionine + Uroporphyrinogen III <=> 2 S-Adenosyl-L-homocysteine + Precorrin 2 (R03194, EC 2.1.1.107). Catalysed by uroporphyrin-III C-methyltransferase / precorrin-2 dehydrogenase / sirohydrochlorin ferrochelatase: cobA (NMQ04_08575); uroporphyrinogen III methyltransferase / synthase: NMQ04_16095.
7. Precorrin 2 <=> Sirohydrochlorin. Precorrin 2 + NAD+ <=> Sirohydrochlorin + NADH + H+ (R03947, EC 1.3.1.76). Catalysed by uroporphyrin-III C-methyltransferase / precorrin-2 dehydrogenase / sirohydrochlorin ferrochelatase: cobA.
8. Sirohydrochlorin <=> Siroheme. Siroheme + 2 H+ <=> Fe2+ + Sirohydrochlorin (R02864, EC 4.99.1.4). Catalysed by uroporphyrin-III C-methyltransferase / precorrin-2 dehydrogenase / sirohydrochlorin ferrochelatase: cobA.

Shikimate pathway, phosphoenolpyruvate + erythrose-4P => chorismate (module M00022, complete in this genome)
1. Phosphoenolpyruvate + D-Erythrose 4-phosphate <=> 2-Dehydro-3-deoxy-D-arabino-heptonate 7-phosphate. Phosphoenolpyruvate + D-Erythrose 4-phosphate + H2O <=> 2-Dehydro-3-deoxy-D-arabino-heptonate 7-phosphate + Orthophosphate (R01826, EC 2.5.1.54). Catalysed by 3-deoxy-7-phosphoheptulonate synthase: NMQ04_03795, NMQ04_12755.
2. 2-Dehydro-3-deoxy-D-arabino-heptonate 7-phosphate <=> 3-Dehydroquinate. 2-Dehydro-3-deoxy-D-arabino-heptonate 7-phosphate <=> 3-Dehydroquinate + Orthophosphate (R03083, EC 4.2.3.4). Catalysed by 3-dehydroquinate synthase: aroB (NMQ04_09625).
3. 3-Dehydroquinate <=> 3-Dehydroshikimate. 3-Dehydroquinate <=> 3-Dehydroshikimate + H2O (R03084, EC 4.2.1.10). Catalysed by 3-dehydroquinate dehydratase I: aroD (NMQ04_18195); 3-dehydroquinate dehydratase II: aroQ (NMQ04_16625).
4. 3-Dehydroshikimate <=> Shikimate. Shikimate + NADP+ <=> 3-Dehydroshikimate + NADPH + H+ (R02413, EC 1.1.1.25). Catalysed by shikimate dehydrogenase: NMQ04_07220.
5. Shikimate <=> Shikimate 3-phosphate. ATP + Shikimate <=> ADP + Shikimate 3-phosphate (R02412, EC 2.7.1.71). Catalysed by shikimate kinase: NMQ04_09620.
6. Shikimate 3-phosphate <=> 5-O-(1-Carboxyvinyl)-3-phosphoshikimate. Phosphoenolpyruvate + Shikimate 3-phosphate <=> Orthophosphate + 5-O-(1-Carboxyvinyl)-3-phosphoshikimate (R03460, EC 2.5.1.19). Catalysed by 3-phosphoshikimate 1-carboxyvinyltransferase: aroA (NMQ04_14330).
7. 5-O-(1-Carboxyvinyl)-3-phosphoshikimate <=> Chorismate. 5-O-(1-Carboxyvinyl)-3-phosphoshikimate <=> Chorismate + Orthophosphate (R01714, EC 4.2.3.5). Catalysed by chorismate synthase: aroC (NMQ04_09615).

Threonine biosynthesis, aspartate => homoserine => threonine (module M00018, complete in this genome)
1. L-Aspartate <=> 4-Phospho-L-aspartate. ATP + L-Aspartate <=> ADP + 4-Phospho-L-aspartate (R00480, EC 2.7.2.4). Catalysed by aspartate kinase: NMQ04_01830.
2. 4-Phospho-L-aspartate <=> L-Aspartate 4-semialdehyde. L-Aspartate 4-semialdehyde + Orthophosphate + NADP+ <=> 4-Phospho-L-aspartate + NADPH + H+ (R02291, EC 1.2.1.11). Catalysed by aspartate-semialdehyde dehydrogenase: NMQ04_01835.
3. L-Aspartate 4-semialdehyde <=> L-Homoserine. L-Homoserine + NAD+ <=> L-Aspartate 4-semialdehyde + NADH + H+ (R01773, EC 1.1.1.3). Catalysed by homoserine dehydrogenase: NMQ04_07350. Alternatively: L-Homoserine + NADP+ <=> L-Aspartate 4-semialdehyde + NADPH + H+ (R01775, EC 1.1.1.3). Catalysed by homoserine dehydrogenase: NMQ04_07350.
4. L-Homoserine <=> O-Phospho-L-homoserine. ATP + L-Homoserine <=> ADP + O-Phospho-L-homoserine (R01771, EC 2.7.1.39). Catalysed by homoserine kinase: thrB (NMQ04_07360).
5. O-Phospho-L-homoserine <=> L-Threonine. O-Phospho-L-homoserine + H2O <=> L-Threonine + Orthophosphate (R01466, EC 4.2.3.1). Catalysed by threonine synthase: thrC (NMQ04_07355).

Lycopene biosynthesis, geranylgeranyl-PP => lycopene (module M00097, complete in this genome)
1. Geranylgeranyl diphosphate <=> Prephytoene diphosphate. 2 Geranylgeranyl diphosphate <=> Diphosphate + Prephytoene diphosphate (R02065, EC 2.5.1.32). Catalysed by 15-cis-phytoene synthase: NMQ04_00515, NMQ04_12740.
2. Prephytoene diphosphate <=> 15-cis-Phytoene. Prephytoene diphosphate <=> Diphosphate + 15-cis-Phytoene (R04218, EC 2.5.1.32). Catalysed by 15-cis-phytoene synthase: NMQ04_00515, NMQ04_12740.
3. 15-cis-Phytoene <=> 15,9'-dicis-Phytofluene. Reaction R09653. No gene is listed for this step.
4. 15,9'-dicis-Phytofluene <=> 9,15,9'-tricis-zeta-Carotene. Reaction R09654. No gene is listed for this step.
5. 9,15,9'-tricis-zeta-Carotene <=> 9,9'-dicis-zeta-Carotene. Reaction R09655. No gene is listed for this step.
6. 9,9'-dicis-zeta-Carotene <=> 7,9,9'-tricis-Neurosporene. Reaction R09656. No gene is listed for this step.
7. 7,9,9'-tricis-Neurosporene <=> 7,9,7',9'-tetracis-Lycopene. Reaction R09658. No gene is listed for this step.
8. 7,9,7',9'-tetracis-Lycopene <=> Lycopene. Reaction R07512. No gene is listed for this step.
9. From the product of step 2: 15-cis-Phytoene <=> all-trans-Phytofluene. 15-cis-Phytoene + Acceptor <=> all-trans-Phytofluene + Reduced acceptor (R09692, EC 1.3.99.28, 1.3.99.29, 1.3.99.31). Catalysed by phytoene desaturase: crtI (NMQ04_00510), crtI (NMQ04_12730).
10. all-trans-Phytofluene <=> all-trans-zeta-Carotene. all-trans-Phytofluene + Acceptor <=> all-trans-zeta-Carotene + Reduced acceptor (R04787, EC 1.3.99.28, 1.3.99.29, 1.3.99.31). Catalysed by phytoene desaturase: crtI.
11. all-trans-zeta-Carotene <=> all-trans-Neurosporene. all-trans-zeta-Carotene + Reduced acceptor + Oxygen <=> all-trans-Neurosporene + 2 H2O + Acceptor (R04798, EC 1.3.99.26, 1.3.99.28, 1.3.99.31). Catalysed by phytoene desaturase: crtI.
12. all-trans-Neurosporene <=> Lycopene. all-trans-Neurosporene + Reduced acceptor + Oxygen <=> Lycopene + Acceptor + 2 H2O (R04800, EC 1.3.99.26, 1.3.99.31). Catalysed by phytoene desaturase: crtI.

Leucine biosynthesis, 2-oxoisovalerate => 2-oxoisocaproate (module M00432, complete in this genome)
1. 3-Methyl-2-oxobutanoic acid + Acetyl-CoA <=> alpha-Isopropylmalate. alpha-Isopropylmalate + CoA <=> Acetyl-CoA + 3-Methyl-2-oxobutanoic acid + H2O (R01213, EC 2.3.3.13). Catalysed by 2-isopropylmalate synthase: leuA (NMQ04_01825), NMQ04_19810.
2. alpha-Isopropylmalate <=> (2R,3S)-3-Isopropylmalate. alpha-Isopropylmalate <=> 2-Isopropylmaleate + H2O (R03968, EC 4.2.1.33). Catalysed by 3-isopropylmalate/(R)-2-methylmalate dehydratase large subunit: leuC (NMQ04_13525); 3-isopropylmalate/(R)-2-methylmalate dehydratase small subunit: leuD (NMQ04_13520). Then: (2R,3S)-3-Isopropylmalate <=> 2-Isopropylmaleate + H2O (R04001, EC 4.2.1.33). Catalysed by 3-isopropylmalate/(R)-2-methylmalate dehydratase large subunit: leuC; 3-isopropylmalate/(R)-2-methylmalate dehydratase small subunit: leuD.
3. (2R,3S)-3-Isopropylmalate => 4-Methyl-2-oxopentanoate. (2R,3S)-3-Isopropylmalate + NAD+ <=> (2S)-2-Isopropyl-3-oxosuccinate + NADH + H+ (R04426, EC 1.1.1.85). Catalysed by 3-isopropylmalate dehydrogenase: NMQ04_11910, NMQ04_13570. Then: 4-Methyl-2-oxopentanoate + CO2 <=> (2S)-2-Isopropyl-3-oxosuccinate (R01652). Non-enzymatic.

dTDP-L-Rha biosynthesis, Glc-1P => dTDP-L-Rha (module M00793, complete in this genome)
1. D-Glucose 1-phosphate <=> dTDP-glucose. dTTP + D-Glucose 1-phosphate <=> Diphosphate + dTDP-glucose (R02328, EC 2.7.7.24). Catalysed by glucose-1-phosphate thymidylyltransferase: rfbA (NMQ04_00940), rfbA (NMQ04_17685).
2. dTDP-glucose <=> dTDP-4-oxo-6-deoxy-D-glucose. dTDP-glucose <=> dTDP-4-oxo-6-deoxy-D-glucose + H2O (R06513, EC 4.2.1.46). Catalysed by dTDP-glucose 4,6-dehydratase: rfbB (NMQ04_17690).
3. dTDP-4-oxo-6-deoxy-D-glucose <=> dTDP-4-dehydro-beta-L-rhamnose (R06514, EC 5.1.3.13). Catalysed by dTDP-4-dehydrorhamnose 3,5-epimerase: rfbC (NMQ04_00935), NMQ04_05120, rfbC (NMQ04_17680).
4. dTDP-4-dehydro-beta-L-rhamnose <=> dTDP-L-rhamnose. dTDP-L-rhamnose + NADP+ <=> dTDP-4-dehydro-beta-L-rhamnose + NADPH + H+ (R02777, EC 1.1.1.133). Catalysed by dTDP-4-dehydrorhamnose reductase: rfbD (NMQ04_14495).

C10-C20 isoprenoid biosynthesis, bacteria (module M00364, complete in this genome)
1. Dimethylallyl diphosphate + Isopentenyl diphosphate <=> Geranyl diphosphate. Dimethylallyl diphosphate + Isopentenyl diphosphate <=> Diphosphate + Geranyl diphosphate (R01658, EC 2.5.1.1). Catalysed by geranylgeranyl diphosphate synthase, type I: NMQ04_12725.
2. Geranyl diphosphate + Isopentenyl diphosphate <=> trans,trans-Farnesyl diphosphate. Geranyl diphosphate + Isopentenyl diphosphate <=> Diphosphate + trans,trans-Farnesyl diphosphate (R02003, EC 2.5.1.10). Catalysed by geranylgeranyl diphosphate synthase, type I: NMQ04_12725.
3. trans,trans-Farnesyl diphosphate + Isopentenyl diphosphate <=> Geranylgeranyl diphosphate. trans,trans-Farnesyl diphosphate + Isopentenyl diphosphate <=> Diphosphate + Geranylgeranyl diphosphate (R02061, EC 2.5.1.29). Catalysed by geranylgeranyl diphosphate synthase, type I: NMQ04_12725.

Cysteine biosynthesis, serine => cysteine (module M00021, complete in this genome)
1. L-Serine <=> O-Acetyl-L-serine. L-Serine + Acetyl-CoA <=> O-Acetyl-L-serine + CoA (R00586, EC 2.3.1.30). Catalysed by serine O-acetyltransferase: cysE (NMQ04_18370).
2. O-Acetyl-L-serine + Hydrogen sulfide <=> L-Cysteine. O-Acetyl-L-serine + Hydrogen sulfide <=> L-Cysteine + Acetate (R00897, EC 2.5.1.47). Catalysed by cysteine synthase: cysK (NMQ04_18375).

Heme biosynthesis, plants and bacteria, glutamate => heme (module M00121, partly present)
1. L-Glutamate <=> L-Glutamyl-tRNA(Glu). tRNA(Glu) + L-Glutamate + ATP <=> L-Glutamyl-tRNA(Glu) + Diphosphate + AMP (R05578, EC 6.1.1.17). Catalysed by glutamyl-tRNA synthetase: gluQRS (NMQ04_01425), gltX (NMQ04_13555).
2. L-Glutamyl-tRNA(Glu) <=> (S)-4-Amino-5-oxopentanoate. Reaction R04109 (NMQ04_16105), as in step 1 of module M00846.
3. (S)-4-Amino-5-oxopentanoate <=> 5-Aminolevulinate. Reaction R02272 (NMQ04_05050, hemL), as in step 2 of module M00846.
4. 5-Aminolevulinate <=> Porphobilinogen. Reaction R00036 (hemB), as in step 3 of module M00846.
5. Porphobilinogen <=> Hydroxymethylbilane. Reaction R00084 (hemC), as in step 4 of module M00846.
6. Hydroxymethylbilane <=> Uroporphyrinogen III. Reaction R03165 (NMQ04_14215, NMQ04_16095), as in step 5 of module M00846.
7. Uroporphyrinogen III <=> Coproporphyrinogen III. Uroporphyrinogen III <=> Coproporphyrinogen III + 4 CO2 (R03197, EC 4.1.1.37). Catalysed by uroporphyrinogen decarboxylase: hemE (NMQ04_09255).
8. Coproporphyrinogen III <=> Protoporphyrinogen IX. Reaction R03220 or R06895. No gene is listed for this step.
9. Protoporphyrinogen IX <=> Protoporphyrin. Protoporphyrinogen IX + 3 Oxygen <=> Protoporphyrin + 3 Hydrogen peroxide (R03222, EC 1.3.3.4). Catalysed by protoporphyrinogen/coproporphyrinogen III oxidase: NMQ04_09260. Alternatively: Protoporphyrinogen IX + 3 Quinone <=> Protoporphyrin + 3 Hydroquinone (R09489, EC 1.3.5.3). Catalysed by menaquinone-dependent protoporphyrinogen oxidase: NMQ04_03705, NMQ04_12025.
10. Protoporphyrin <=> Heme. Protoporphyrin + Fe2+ <=> Heme + 2 H+ (R00310, EC 4.98.1.1). Catalysed by protoporphyrin/coproporphyrin ferrochelatase: NMQ04_10025.

Riboflavin biosynthesis, plants and bacteria, GTP => riboflavin/FMN/FAD (module M00125, partly present)
1. GTP <=> 2,5-Diamino-6-(5-phospho-D-ribosylamino)pyrimidin-4(3H)-one. GTP + 4 H2O <=> Formate + 2,5-Diamino-6-(5-phospho-D-ribosylamino)pyrimidin-4(3H)-one + 2 Orthophosphate (R00425, EC 3.5.4.25). Catalysed by 3,4-dihydroxy 2-butanone 4-phosphate synthase / GTP cyclohydrolase II: NMQ04_09760.
2. 2,5-Diamino-6-(5-phospho-D-ribosylamino)pyrimidin-4(3H)-one <=> 5-Amino-6-(5'-phosphoribosylamino)uracil. 2,5-Diamino-6-(5-phospho-D-ribosylamino)pyrimidin-4(3H)-one + H2O <=> 5-Amino-6-(5'-phosphoribosylamino)uracil + Ammonia (R03459, EC 3.5.4.26). Catalysed by diaminohydroxyphosphoribosylaminopyrimidine deaminase / 5-amino-6-(5-phosphoribosylamino)uracil reductase: ribD (NMQ04_09750).
3. 5-Amino-6-(5'-phosphoribosylamino)uracil <=> 5-Amino-6-(5'-phospho-D-ribitylamino)uracil. 5-Amino-6-(5'-phospho-D-ribitylamino)uracil + NADP+ <=> 5-Amino-6-(5'-phosphoribosylamino)uracil + NADPH + H+ (R03458, EC 1.1.1.193). Catalysed by diaminohydroxyphosphoribosylaminopyrimidine deaminase / 5-amino-6-(5-phosphoribosylamino)uracil reductase: ribD.
4. 5-Amino-6-(5'-phospho-D-ribitylamino)uracil <=> 5-Amino-6-(1-D-ribitylamino)uracil. Reaction R07280. No gene is listed for this step.
5. New starting compound: D-Ribulose 5-phosphate <=> L-3,4-Dihydroxybutan-2-one 4-phosphate. D-Ribulose 5-phosphate <=> L-3,4-Dihydroxybutan-2-one 4-phosphate + Formate (R07281, EC 4.1.99.12). Catalysed by 3,4-dihydroxy 2-butanone 4-phosphate synthase / GTP cyclohydrolase II: NMQ04_09760.
6. 5-Amino-6-(1-D-ribitylamino)uracil + L-3,4-Dihydroxybutan-2-one 4-phosphate <=> 6,7-Dimethyl-8-(D-ribityl)lumazine. 5-Amino-6-(1-D-ribitylamino)uracil + L-3,4-Dihydroxybutan-2-one 4-phosphate <=> 6,7-Dimethyl-8-(D-ribityl)lumazine + 2 H2O + Orthophosphate (R04457, EC 2.5.1.78). Catalysed by 6,7-dimethyl-8-ribityllumazine synthase: ribH (NMQ04_09765), NMQ04_10975.
7. 6,7-Dimethyl-8-(D-ribityl)lumazine <=> Riboflavin. 2 6,7-Dimethyl-8-(D-ribityl)lumazine <=> Riboflavin + 5-Amino-6-(1-D-ribitylamino)uracil (R00066, EC 2.5.1.9). Catalysed by riboflavin synthase: NMQ04_09755.
8. Riboflavin <=> FMN. ATP + Riboflavin <=> ADP + FMN (R00549, EC 2.7.1.26). Catalysed by riboflavin kinase / FMN adenylyltransferase: NMQ04_08720.
9. FMN <=> FAD. ATP + FMN <=> Diphosphate + FAD (R00161, EC 2.7.7.2). Catalysed by riboflavin kinase / FMN adenylyltransferase: NMQ04_08720.

Menaquinone biosynthesis, chorismate (+ polyprenyl-PP) => menaquinol (module M00116, partly present)
1. Chorismate <=> Isochorismate (R01717, EC 5.4.4.2). Catalysed by isochorismate synthase: NMQ04_03210, NMQ04_18300.
2. Isochorismate <=> 2-Succinyl-5-enolpyruvyl-6-hydroxy-3-cyclohexene-1-carboxylate. Isochorismate + 2-Oxoglutarate <=> 2-Succinyl-5-enolpyruvyl-6-hydroxy-3-cyclohexene-1-carboxylate + CO2 (R08165, EC 2.2.1.9). Catalysed by 2-succinyl-5-enolpyruvyl-6-hydroxy-3-cyclohexene-1-carboxylate synthase: menD (NMQ04_15925).
3. 2-Succinyl-5-enolpyruvyl-6-hydroxy-3-cyclohexene-1-carboxylate <=> (1R,6R)-6-Hydroxy-2-succinylcyclohexa-2,4-diene-1-carboxylate. Reaction R08166. No gene is listed for this step.
4. (1R,6R)-6-Hydroxy-2-succinylcyclohexa-2,4-diene-1-carboxylate <=> 2-Succinylbenzoate. 2-Succinylbenzoate + H2O <=> (1R,6R)-6-Hydroxy-2-succinylcyclohexa-2,4-diene-1-carboxylate (R04031, EC 4.2.1.113). Catalysed by o-succinylbenzoate synthase: NMQ04_15945.
5. 2-Succinylbenzoate <=> 2-Succinylbenzoyl-CoA. ATP + 2-Succinylbenzoate + CoA <=> AMP + Diphosphate + 2-Succinylbenzoyl-CoA (R04030, EC 6.2.1.26). Catalysed by o-succinylbenzoate---CoA ligase: menE (NMQ04_15990).
6. 2-Succinylbenzoyl-CoA <=> 1,4-Dihydroxy-2-naphthoyl-CoA. 2-Succinylbenzoyl-CoA <=> 1,4-Dihydroxy-2-naphthoyl-CoA + H2O (R07263, EC 4.1.3.36). Catalysed by naphthoate synthase: NMQ04_15955, NMQ04_19415.
7. 1,4-Dihydroxy-2-naphthoyl-CoA <=> 1,4-Dihydroxy-2-naphthoate. 1,4-Dihydroxy-2-naphthoyl-CoA + H2O <=> 1,4-Dihydroxy-2-naphthoate + CoA (R07262, EC 3.1.2.28). Catalysed by 1,4-dihydroxy-2-naphthoyl-CoA hydrolase: NMQ04_11400.
8. 1,4-Dihydroxy-2-naphthoate + all-trans-Polyprenyl diphosphate <=> Demethylmenaquinol. all-trans-Polyprenyl diphosphate + 1,4-Dihydroxy-2-naphthoate <=> Demethylmenaquinol + Diphosphate + CO2 (R10757, EC 2.5.1.74). Catalysed by 1,4-dihydroxy-2-naphthoate polyprenyltransferase: NMQ04_15995.
9. Demethylmenaquinol <=> Menaquinol. Demethylmenaquinol + S-Adenosyl-L-methionine <=> Menaquinol + S-Adenosyl-L-homocysteine (R09736, EC 2.1.1.163). Catalysed by demethylmenaquinone methyltransferase / 2-methoxy-6-polyprenyl-1,4-benzoquinol methylase: NMQ04_15910.

Lysine biosynthesis, DAP aminotransferase pathway, aspartate => lysine (module M00527, partly present)
1. L-Aspartate <=> 4-Phospho-L-aspartate. Reaction R00480 (NMQ04_01830), as in step 1 of module M00018.
2. 4-Phospho-L-aspartate <=> L-Aspartate 4-semialdehyde. Reaction R02291 (NMQ04_01835), as in step 2 of module M00018.
3. L-Aspartate 4-semialdehyde <=> (2S,4S)-4-Hydroxy-2,3,4,5-tetrahydrodipicolinate. L-Aspartate 4-semialdehyde + Pyruvate <=> (2S,4S)-4-Hydroxy-2,3,4,5-tetrahydrodipicolinate + H2O (R10147, EC 4.3.3.7). Catalysed by 4-hydroxy-tetrahydrodipicolinate synthase: dapA (NMQ04_08805), NMQ04_21095.
4. (2S,4S)-4-Hydroxy-2,3,4,5-tetrahydrodipicolinate <=> 2,3,4,5-Tetrahydrodipicolinate. 2,3,4,5-Tetrahydrodipicolinate + NAD+ + H2O <=> (2S,4S)-4-Hydroxy-2,3,4,5-tetrahydrodipicolinate + NADH + H+ (R04198, EC 1.17.1.8). Catalysed by 4-hydroxy-tetrahydrodipicolinate reductase: dapB (NMQ04_08775). Alternatively: 2,3,4,5-Tetrahydrodipicolinate + NADP+ + H2O <=> (2S,4S)-4-Hydroxy-2,3,4,5-tetrahydrodipicolinate + NADPH + H+ (R04199, EC 1.17.1.8). Catalysed by 4-hydroxy-tetrahydrodipicolinate reductase: dapB.
5. 2,3,4,5-Tetrahydrodipicolinate <=> LL-2,6-Diaminoheptanedioate. Reaction R07613. No gene is listed for this step.
6. LL-2,6-Diaminoheptanedioate <=> meso-2,6-Diaminoheptanedioate (R02735, EC 5.1.1.7). Catalysed by diaminopimelate epimerase: dapF (NMQ04_08950).
7. meso-2,6-Diaminoheptanedioate <=> L-Lysine. meso-2,6-Diaminoheptanedioate <=> L-Lysine + CO2 (R00451, EC 4.1.1.20). Catalysed by diaminopimelate decarboxylase: lysA (NMQ04_07345).

Tryptophan biosynthesis, chorismate => tryptophan (module M00023, partly present)
1. Chorismate <=> Anthranilate. Chorismate + Ammonia <=> Anthranilate + Pyruvate + H2O (R00985, EC 4.1.3.27). Catalysed by anthranilate synthase component I: NMQ04_12250. Alternatively: Chorismate + L-Glutamine <=> Anthranilate + Pyruvate + L-Glutamate (R00986, EC 4.1.3.27). Catalysed by anthranilate synthase component I: NMQ04_12250.
2. Anthranilate <=> N-(5-Phospho-D-ribosyl)anthranilate. N-(5-Phospho-D-ribosyl)anthranilate + Diphosphate <=> Anthranilate + 5-Phospho-alpha-D-ribose 1-diphosphate (R01073, EC 2.4.2.18). Catalysed by anthranilate phosphoribosyltransferase: trpD (NMQ04_12825).
3. N-(5-Phospho-D-ribosyl)anthranilate <=> 1-(2-Carboxyphenylamino)-1-deoxy-D-ribulose 5-phosphate (R03509, EC 5.3.1.24). Catalysed by phosphoribosylanthranilate isomerase: NMQ04_20500; phosphoribosyl isomerase A: priA.
4. 1-(2-Carboxyphenylamino)-1-deoxy-D-ribulose 5-phosphate <=> Indoleglycerol phosphate. 1-(2-Carboxyphenylamino)-1-deoxy-D-ribulose 5-phosphate <=> Indoleglycerol phosphate + CO2 + H2O (R03508, EC 4.1.1.48). Catalysed by indole-3-glycerol phosphate synthase: trpC (NMQ04_12240).
5. Indoleglycerol phosphate <=> L-Tryptophan. L-Serine + Indoleglycerol phosphate <=> L-Tryptophan + D-Glyceraldehyde 3-phosphate + H2O (R02722, EC 4.2.1.20). Catalysed by tryptophan synthase alpha chain: trpA (NMQ04_12230); tryptophan synthase beta chain: trpB (NMQ04_12235); tryptophan synthase beta chain: NMQ04_06210.

Glyoxylate cycle (module M00012, partly present)
1. Acetyl-CoA + Oxaloacetate <=> Citrate. Citrate + CoA <=> Acetyl-CoA + H2O + Oxaloacetate (R00351, EC 2.3.3.1, 2.3.3.5). Catalysed by citrate synthase: NMQ04_04065, NMQ04_04080; 2-methylcitrate synthase: NMQ04_17080.
2. Citrate <=> cis-Aconitate. Citrate <=> cis-Aconitate + H2O (R01325, EC 4.2.1.3). Catalysed by aconitate hydratase A / 2-methylisocitrate dehydratase: NMQ04_06610, acnA (NMQ04_09985).
3. cis-Aconitate <=> Isocitrate. Isocitrate <=> cis-Aconitate + H2O (R01900, EC 4.2.1.3). Catalysed by aconitate hydratase A / 2-methylisocitrate dehydratase: NMQ04_06610, acnA.
4. Isocitrate <=> Glyoxylate. Isocitrate <=> Succinate + Glyoxylate (R00479, EC 4.1.3.1). Catalysed by isocitrate/methylisocitrate lyase: aceA (NMQ04_16495).
5. Acetyl-CoA + Glyoxylate <=> (S)-Malate. (S)-Malate + CoA <=> Acetyl-CoA + H2O + Glyoxylate (R00472, EC 2.3.3.9). Catalysed by malate synthase: NMQ04_11500.
6. (S)-Malate <=> Oxaloacetate. Reaction R00342. No gene is listed for this step.

Trehalose biosynthesis, D-glucose-1P => trehalose (module M00565, partly present)
1. D-Glucose 1-phosphate <=> ADP-glucose. ATP + D-Glucose 1-phosphate <=> Diphosphate + ADP-glucose (R00948, EC 2.7.7.27). Catalysed by glucose-1-phosphate adenylyltransferase: glgC (NMQ04_05940).
2. ADP-glucose <=> Amylose. Reaction R02421. No gene is listed for this step.
3. Amylose <=> Starch (R02110, EC 2.4.1.18). Catalysed by 1,4-alpha-glucan branching enzyme: glgB (NMQ04_07550); 1,4-alpha-glucan branching enzyme: NMQ04_13740.
4. Starch <=> Maltodextrin. Starch + n H2O <=> (n+1) Maltodextrin (R11261, EC 3.2.1.68). Catalysed by isoamylase: glgX (NMQ04_12490), glgX (NMQ04_13795).
5. Maltodextrin <=> 1-alpha-D-[(1->4)-alpha-D-Glucosyl](n-1)-alpha-D-glucopyranoside (R01824, EC 5.4.99.15). Catalysed by (1->4)-alpha-D-glucan 1-alpha-D-glucosylmutase: treY (NMQ04_12495).
6. 1-alpha-D-[(1->4)-alpha-D-Glucosyl](n-1)-alpha-D-glucopyranoside <=> alpha,alpha-Trehalose. 1-alpha-D-[(1->4)-alpha-D-Glucosyl](n-1)-alpha-D-glucopyranoside + H2O <=> alpha,alpha-Trehalose + Maltodextrin (R11256, EC 3.2.1.141). Catalysed by maltooligosyltrehalose trehalohydrolase: treZ (NMQ04_12515).

Ornithine-ammonia cycle (module M00978, partly present)
1. Ammonia <=> L-Glutamine. ATP + L-Glutamate + Ammonia <=> ADP + Orthophosphate + L-Glutamine (R00253, EC 6.3.1.2). Catalysed by glutamine synthetase: glnA (NMQ04_12945), glnA (NMQ04_12970), NMQ04_21415, NMQ04_22435.
2. L-Glutamine <=> Carbamoyl phosphate. 2 ATP + L-Glutamine + HCO3- + H2O <=> 2 ADP + Orthophosphate + L-Glutamate + Carbamoyl phosphate (R00575, EC 6.3.5.5). Catalysed by carbamoyl-phosphate synthase large subunit: carB (NMQ04_09680); carbamoyl-phosphate synthase small subunit: carA (NMQ04_09675).
3. Carbamoyl phosphate <=> L-Citrulline. Carbamoyl phosphate + L-Ornithine <=> Orthophosphate + L-Citrulline (R01398, EC 2.1.3.3). Catalysed by ornithine carbamoyltransferase: argF (NMQ04_11730).
